A KEGG organism pathway
Organism: Phaeobacter porticola (Prokaryotes > Bacteria > Alphaproteobacteria > Phaeobacter) (part 1 of 2)
Genes are placed on KEGG's reference pathway by orthology. The organism may not use every step.

## Reaction sequence 1
1) Acetyl-CoA <=> Acetoacetyl-CoA. 2 Acetyl-CoA <=> CoA + Acetoacetyl-CoA (R00238, EC 2.3.1.16, 2.3.1.9). Catalysed by acetyl-CoA C-acetyltransferase: fadA2 (PhaeoP97_01200), fadA1 (PhaeoP97_02944), phaA (PhaeoP97_03016), PhaeoP97_03228, PhaeoP97_03514.
2) Acetoacetyl-CoA <=> (R)-3-Hydroxybutanoyl-CoA. (R)-3-Hydroxybutanoyl-CoA + NADP+ <=> Acetoacetyl-CoA + NADPH + H+ (R01977, EC 1.1.1.36). Catalysed by acetoacetyl-CoA reductase: phaB_1 (PhaeoP97_03017).
3) (R)-3-Hydroxybutanoyl-CoA <=> Crotonoyl-CoA. (R)-3-Hydroxybutanoyl-CoA <=> Crotonoyl-CoA + H2O (R03027, EC 4.2.1.55). Catalysed by 3-hydroxybutyryl-CoA dehydratase: PhaeoP97_02368.
4) Crotonoyl-CoA <=> (2S)-Ethylmalonyl-CoA. (2S)-Ethylmalonyl-CoA + NADP+ <=> Crotonoyl-CoA + CO2 + NADPH + H+ (R09291, EC 1.3.1.85). Catalysed by crotonyl-CoA carboxylase/reductase: PhaeoP97_02969.
5) (2S)-Ethylmalonyl-CoA <=> (2R)-Ethylmalonyl-CoA (R09979, EC 5.1.99.1). Catalysed by methylmalonyl-CoA/ethylmalonyl-CoA epimerase: PhaeoP97_02319.
6) (2R)-Ethylmalonyl-CoA <=> (2S)-Methylsuccinyl-CoA (R09292, EC 5.4.99.63). Catalysed by ethylmalonyl-CoA mutase: mutB (PhaeoP97_02971).
7) (2S)-Methylsuccinyl-CoA <=> 2-Methylfumaryl-CoA. (2S)-Methylsuccinyl-CoA + Electron-transferring flavoprotein <=> 2-Methylfumaryl-CoA + Reduced electron-transferring flavoprotein (R09293, EC 1.3.8.12). Catalysed by (2S)-methylsuccinyl-CoA dehydrogenase: PhaeoP97_00338.
8) 2-Methylfumaryl-CoA <=> L-erythro-3-Methylmalyl-CoA. L-erythro-3-Methylmalyl-CoA <=> 2-Methylfumaryl-CoA + H2O (R05076, EC 4.2.1.148). Catalysed by 2-methylfumaryl-CoA hydratase: PhaeoP97_02985.
9) L-erythro-3-Methylmalyl-CoA <=> Propanoyl-CoA + Glyoxylate. Propanoyl-CoA + Glyoxylate <=> L-erythro-3-Methylmalyl-CoA (R00934, EC 4.1.3.24). Catalysed by malyl-CoA/(S)-citramalyl-CoA lyase: PhaeoP97_00458.
10) Glyoxylate <=> L-Malyl-CoA. L-Malyl-CoA <=> Acetyl-CoA + Glyoxylate (R00473, EC 4.1.3.24). Catalysed by malyl-CoA/(S)-citramalyl-CoA lyase: PhaeoP97_00458.
11) L-Malyl-CoA <=> (S)-Malate. L-Malyl-CoA + H2O <=> (S)-Malate + CoA (R10612, EC 3.1.2.30). Catalysed by (3S)-malyl-CoA thioesterase: PhaeoP97_02988.
12) From the product of step 9: Propanoyl-CoA <=> (S)-Methylmalonyl-CoA. ATP + Propanoyl-CoA + HCO3- <=> ADP + Orthophosphate + (S)-Methylmalonyl-CoA (R01859, EC 6.4.1.3). Catalysed by propionyl-CoA carboxylase alpha subunit: pccA (PhaeoP97_02120); propionyl-CoA carboxylase beta subunit: pccB (PhaeoP97_02126).
13) (S)-Methylmalonyl-CoA <=> (R)-Methylmalonyl-CoA. (R)-Methylmalonyl-CoA <=> (S)-Methylmalonyl-CoA (R02765, EC 5.1.99.1). Catalysed by methylmalonyl-CoA/ethylmalonyl-CoA epimerase: PhaeoP97_02319.
14) (R)-Methylmalonyl-CoA <=> Succinyl-CoA (R00833, EC 5.4.99.2). Catalysed by methylmalonyl-CoA mutase: bhbA (PhaeoP97_02116).

## Reaction sequence 2
1) D-Fructose 6-phosphate + D-Glyceraldehyde 3-phosphate <=> D-Erythrose 4-phosphate + D-Xylulose 5-phosphate (R01067, EC 2.2.1.1). Catalysed by transketolase: tktA_1 (PhaeoP97_01725), tktA_2 (PhaeoP97_03854), dxs_2 (PhaeoP97_03855).
2) D-Erythrose 4-phosphate + D-Fructose 6-phosphate <=> Sedoheptulose 7-phosphate + D-Glyceraldehyde 3-phosphate. Sedoheptulose 7-phosphate + D-Glyceraldehyde 3-phosphate <=> D-Erythrose 4-phosphate + D-Fructose 6-phosphate (R08575, EC 2.2.1.2). Catalysed by transaldolase: tal (PhaeoP97_02778).
3) Sedoheptulose 7-phosphate + D-Glyceraldehyde 3-phosphate <=> D-Ribose 5-phosphate + D-Xylulose 5-phosphate (R01641, EC 2.2.1.1). Catalysed by transketolase: tktA_1, tktA_2, dxs_2.
4) D-Xylulose 5-phosphate <=> D-Ribulose 5-phosphate. D-Ribulose 5-phosphate <=> D-Xylulose 5-phosphate (R01529, EC 5.1.3.1). Catalysed by ribulose-phosphate 3-epimerase: rpe (PhaeoP97_02939).
5) D-Ribulose 5-phosphate <=> D-Ribose 5-phosphate. D-Ribose 5-phosphate <=> D-Ribulose 5-phosphate (R01056, EC 5.3.1.6). Catalysed by ribose 5-phosphate isomerase A: rpiA (PhaeoP97_02245); ribose 5-phosphate isomerase B: rpiB (PhaeoP97_01045).

## Reaction sequence 3
1) beta-D-Glucose 6-phosphate <=> D-Glucono-1,5-lactone 6-phosphate. beta-D-Glucose 6-phosphate + NADP+ <=> D-Glucono-1,5-lactone 6-phosphate + NADPH + H+ (R02736, EC 1.1.1.363, 1.1.1.49). Catalysed by glucose-6-phosphate 1-dehydrogenase: zwf2 (PhaeoP97_00712), zwf1 (PhaeoP97_01513).
2) D-Glucono-1,5-lactone 6-phosphate <=> 6-Phospho-D-gluconate. D-Glucono-1,5-lactone 6-phosphate + H2O <=> 6-Phospho-D-gluconate (R02035, EC 3.1.1.31). Catalysed by 6-phosphogluconolactonase: pgl (PhaeoP97_01514).
3) 6-Phospho-D-gluconate <=> 2-Dehydro-3-deoxy-6-phospho-D-gluconate. 6-Phospho-D-gluconate <=> 2-Dehydro-3-deoxy-6-phospho-D-gluconate + H2O (R02036, EC 4.2.1.12). Catalysed by phosphogluconate dehydratase: edd (PhaeoP97_00711).
4) 2-Dehydro-3-deoxy-6-phospho-D-gluconate <=> D-Glyceraldehyde 3-phosphate + Pyruvate (R05605, EC 4.1.2.14). Catalysed by 2-dehydro-3-deoxyphosphogluconate aldolase / (4S)-4-hydroxy-2-oxoglutarate aldolase: eda (PhaeoP97_00710).

## Reaction sequence 4
1) Acetyl-CoA <=> Acetyl phosphate. Acetyl-CoA + Orthophosphate <=> CoA + Acetyl phosphate (R00230, EC 2.3.1.8). Catalysed by phosphate acetyltransferase: PhaeoP97_00620.
2) Acetyl phosphate <=> Acetate. ATP + Acetate <=> ADP + Acetyl phosphate (R00315, EC 2.7.2.1). Catalysed by acetate kinase: ackA (PhaeoP97_00621).

## Reaction sequence 5
1) (S)-Malate <=> Pyruvate + CO2. (S)-Malate + NADP+ <=> Pyruvate + CO2 + NADPH + H+ (R00216, EC 1.1.1.40). Catalysed by malate dehydrogenase (oxaloacetate-decarboxylating)(NADP+): dme (PhaeoP97_01188), tme (PhaeoP97_03448).
2) Pyruvate <=> Phosphoenolpyruvate. ATP + Pyruvate + Orthophosphate <=> AMP + Phosphoenolpyruvate + Diphosphate (R00206, EC 2.7.9.1). Catalysed by pyruvate, orthophosphate dikinase: ppdK (PhaeoP97_02702).

## Reaction sequence 6 (genes listed for only part of it)
1) Acetyl-CoA <=> Malonyl-CoA. ATP + Acetyl-CoA + HCO3- <=> ADP + Orthophosphate + Malonyl-CoA (R00742, EC 6.4.1.2). Catalysed by acetyl-CoA carboxylase, biotin carboxylase subunit: accC (PhaeoP97_01256); acetyl-CoA carboxylase carboxyl transferase subunit alpha: accA (PhaeoP97_00453); acetyl-CoA carboxylase carboxyl transferase subunit beta: accD (PhaeoP97_00114); acetyl-CoA carboxylase biotin carboxyl carrier protein: PhaeoP97_01257.
2) Malonyl-CoA <=> 3-Oxopropanoate. Reaction R00740. No gene is listed for this step.
3) 3-Oxopropanoate <=> 3-Hydroxypropanoate. Reaction R09289. No gene is listed for this step.
4) 3-Hydroxypropanoate <=> 3-Hydroxypropionyl-CoA. Reaction R09286. No gene is listed for this step.
5) 3-Hydroxypropionyl-CoA <=> Propenoyl-CoA. 3-Hydroxypropionyl-CoA <=> Propenoyl-CoA + H2O (R03045, EC 4.2.1.17). Catalysed by 3-hydroxyacyl-CoA dehydrogenase / enoyl-CoA hydratase / 3-hydroxybutyryl-CoA epimerase: fadJ (PhaeoP97_01199).
6) Propenoyl-CoA <=> Propanoyl-CoA. Propanoyl-CoA + NADP+ <=> Propenoyl-CoA + NADPH + H+ (R00919, EC 1.3.1.-). Catalysed by acrylyl-CoA reductase (NADPH): PhaeoP97_01384.
7) Propanoyl-CoA <=> (S)-Methylmalonyl-CoA. Reaction R01859 (pccA, pccB), as in step 12 of reaction sequence 1.
8) (S)-Methylmalonyl-CoA <=> (R)-Methylmalonyl-CoA. Reaction R02765 (PhaeoP97_02319), as in step 13 of reaction sequence 1.
9) (R)-Methylmalonyl-CoA <=> Succinyl-CoA. Reaction R00833 (bhbA), as in step 14 of reaction sequence 1.
10) Succinyl-CoA <=> Succinate. Reaction R00406. No gene is listed for this step.
11) Succinate <=> Fumarate. Quinone + Succinate <=> Hydroquinone + Fumarate (R02164, EC 1.3.5.1). Catalysed by succinate dehydrogenase flavoprotein subunit: sdhA (PhaeoP97_02980); succinate dehydrogenase iron-sulfur subunit: sdhB (PhaeoP97_02978); succinate dehydrogenase cytochrome b subunit: sdhC (PhaeoP97_02982); succinate dehydrogenase membrane anchor subunit: sdhD (PhaeoP97_02981).
12) Fumarate <=> (S)-Malate. (S)-Malate <=> Fumarate + H2O (R01082, EC 4.2.1.2). Catalysed by fumarate hydratase, class II: fumC (PhaeoP97_01351).
13) (S)-Malate <=> L-Malyl-CoA. Reaction R00406. No gene is listed for this step.
14) L-Malyl-CoA <=> Acetyl-CoA + Glyoxylate. Reaction R00473 (PhaeoP97_00458), as in step 10 of reaction sequence 1.
15) From the product of step 6: Propanoyl-CoA <=> L-erythro-3-Methylmalyl-CoA. Reaction R00934 (PhaeoP97_00458), as in step 9 of reaction sequence 1.
16) L-erythro-3-Methylmalyl-CoA <=> 2-Methylfumaryl-CoA. Reaction R05076 (PhaeoP97_02985), as in step 8 of reaction sequence 1.
17) 2-Methylfumaryl-CoA <=> 3-Methylfumaryl-CoA. Reaction R09283. No gene is listed for this step.
18) 3-Methylfumaryl-CoA <=> (3S)-Citramalyl-CoA. Reaction R09282. No gene is listed for this step.
19) (3S)-Citramalyl-CoA <=> Acetyl-CoA + Pyruvate (R00237, EC 4.1.3.25). Catalysed by malyl-CoA/(S)-citramalyl-CoA lyase: PhaeoP97_00458.

## Reaction sequence 7 (genes listed for only part of it)
1) CO2 + D-Ribulose 1,5-bisphosphate <=> 3-Phospho-D-glycerate. Reaction R00024. No gene is listed for this step.
2) 3-Phospho-D-glycerate <=> 3-Phospho-D-glyceroyl phosphate. ATP + 3-Phospho-D-glycerate <=> ADP + 3-Phospho-D-glyceroyl phosphate (R01512, EC 2.7.2.3). Catalysed by phosphoglycerate kinase: pgk (PhaeoP97_01774).
3) 3-Phospho-D-glyceroyl phosphate <=> D-Glyceraldehyde 3-phosphate. D-Glyceraldehyde 3-phosphate + Orthophosphate + NAD+ <=> 3-Phospho-D-glyceroyl phosphate + NADH + H+ (R01061, EC 1.2.1.12). Catalysed by glyceraldehyde 3-phosphate dehydrogenase (phosphorylating): gap (PhaeoP97_00763), gapB (PhaeoP97_01728), gapA (PhaeoP97_02802).
4) D-Glyceraldehyde 3-phosphate <=> Glycerone phosphate (R01015, EC 5.3.1.1). Catalysed by triosephosphate isomerase (TIM): tpiA (PhaeoP97_02061).
5) D-Glyceraldehyde 3-phosphate + Glycerone phosphate <=> D-Fructose 1,6-bisphosphate. D-Fructose 1,6-bisphosphate <=> Glycerone phosphate + D-Glyceraldehyde 3-phosphate (R01068, EC 4.1.2.13). Catalysed by fructose-bisphosphate aldolase, class I: fda (PhaeoP97_02259); fructose-bisphosphate aldolase, class II: PhaeoP97_02470.
6) D-Fructose 1,6-bisphosphate <=> D-Fructose 6-phosphate. D-Fructose 1,6-bisphosphate + H2O <=> D-Fructose 6-phosphate + Orthophosphate (R00762, EC 3.1.3.11). Catalysed by fructose-1,6-bisphosphatase II / sedoheptulose-1,7-bisphosphatase: glpX (PhaeoP97_00828).
7) D-Fructose 6-phosphate + D-Glyceraldehyde 3-phosphate <=> D-Erythrose 4-phosphate + D-Xylulose 5-phosphate. Reaction R01067 (tktA_1, tktA_2, dxs_2), as in step 1 of reaction sequence 2.
8) D-Erythrose 4-phosphate + Glycerone phosphate <=> Sedoheptulose 1,7-bisphosphate. Sedoheptulose 1,7-bisphosphate <=> Glycerone phosphate + D-Erythrose 4-phosphate (R01829, EC 4.1.2.13). Catalysed by fructose-bisphosphate aldolase, class I: fda; fructose-bisphosphate aldolase, class II: PhaeoP97_02470.
9) From the product of step 7: D-Erythrose 4-phosphate + D-Fructose 6-phosphate <=> Sedoheptulose 7-phosphate + D-Glyceraldehyde 3-phosphate. Reaction R08575 (tal), as in step 2 of reaction sequence 2.
10) From the product of step 8: Sedoheptulose 1,7-bisphosphate <=> Sedoheptulose 7-phosphate. Sedoheptulose 1,7-bisphosphate + H2O <=> Sedoheptulose 7-phosphate + Orthophosphate (R01845, EC 3.1.3.11, 3.1.3.37). Catalysed by fructose-1,6-bisphosphatase II / sedoheptulose-1,7-bisphosphatase: glpX.
11) Sedoheptulose 7-phosphate + D-Glyceraldehyde 3-phosphate <=> D-Ribose 5-phosphate + D-Xylulose 5-phosphate. Reaction R01641 (tktA_1, tktA_2, dxs_2), as in step 3 of reaction sequence 2.
12) D-Ribose 5-phosphate <=> D-Ribulose 5-phosphate. Reaction R01056 (rpiA, rpiB), as in step 5 of reaction sequence 2.
13) From the product of step 11: D-Xylulose 5-phosphate <=> D-Ribulose 5-phosphate. Reaction R01529 (rpe), as in step 4 of reaction sequence 2.
14) D-Ribulose 5-phosphate <=> D-Ribulose 1,5-bisphosphate. Reaction R01523. No gene is listed for this step.

## Reaction sequence 8 (genes listed for only part of it)
1) Oxaloacetate + Acetyl-CoA <=> Citrate. Citrate + CoA <=> Acetyl-CoA + H2O + Oxaloacetate (R00351, EC 2.3.3.1, 2.3.3.5). Catalysed by citrate synthase: gltA2 (PhaeoP97_00619), gltA1 (PhaeoP97_01705).
2) Citrate <=> cis-Aconitate. Citrate <=> cis-Aconitate + H2O (R01325, EC 4.2.1.3). Catalysed by aconitate hydratase: acnA (PhaeoP97_01920).
3) cis-Aconitate <=> Isocitrate. Isocitrate <=> cis-Aconitate + H2O (R01900, EC 4.2.1.3). Catalysed by aconitate hydratase: acnA.
4) Isocitrate <=> Oxalosuccinate. Isocitrate + NADP+ <=> Oxalosuccinate + NADPH + H+ (R01899, EC 1.1.1.42). Catalysed by isocitrate dehydrogenase: icd (PhaeoP97_00669).
5) Oxalosuccinate <=> 2-Oxoglutarate. Oxalosuccinate <=> 2-Oxoglutarate + CO2 (R00268, EC 1.1.1.42). Catalysed by isocitrate dehydrogenase: icd.
6) 2-Oxoglutarate <=> L-Glutamate. L-Glutamate + NADP+ + H2O <=> 2-Oxoglutarate + Ammonia + NADPH + H+ (R00248, EC 1.4.1.13, 1.4.1.3). Catalysed by glutamate dehydrogenase (NAD(P)+): gluD (PhaeoP97_00838); glutamate synthase (NADPH) large chain: gltB (PhaeoP97_03335); glutamate synthase (NADPH) small chain: gltD (PhaeoP97_03336).
7) L-Glutamate <=> L-threo-3-Methylaspartate. Reaction R00262. No gene is listed for this step.
8) L-threo-3-Methylaspartate <=> Mesaconate. Reaction R03696. No gene is listed for this step.
9) Mesaconate <=> 2-Methylfumaryl-CoA. Reaction R10904. No gene is listed for this step.
10) 2-Methylfumaryl-CoA <=> L-erythro-3-Methylmalyl-CoA. Reaction R05076 (PhaeoP97_02985), as in step 8 of reaction sequence 1.
11) L-erythro-3-Methylmalyl-CoA <=> Glyoxylate. Reaction R00934 (PhaeoP97_00458), as in step 9 of reaction sequence 1.
12) Glyoxylate + Acetyl-CoA <=> L-Malyl-CoA. Reaction R00473 (PhaeoP97_00458), as in step 10 of reaction sequence 1.
13) L-Malyl-CoA <=> (S)-Malate. Reaction R10612 (PhaeoP97_02988), as in step 11 of reaction sequence 1.
14) (S)-Malate <=> Oxaloacetate. (S)-Malate + NAD+ <=> Oxaloacetate + NADH + H+ (R00342, EC 1.1.1.37). Catalysed by malate dehydrogenase: mdh (PhaeoP97_02991).

## Reaction sequence 9 (genes listed for only part of it)
1) beta-D-Glucose 6-phosphate <=> D-Glucono-1,5-lactone 6-phosphate. Reaction R02736 (zwf2, zwf1), as in step 1 of reaction sequence 3. Alternatively: beta-D-Glucose 6-phosphate + NAD+ <=> D-Glucono-1,5-lactone 6-phosphate + NADH + H+ (R10907, EC 1.1.1.363). Catalysed by glucose-6-phosphate 1-dehydrogenase: zwf2, zwf1.
2) D-Glucono-1,5-lactone 6-phosphate <=> 6-Phospho-D-gluconate. Reaction R02035 (pgl), as in step 2 of reaction sequence 3.
3) 6-Phospho-D-gluconate <=> D-Ribulose 5-phosphate. Reaction R01528 or R10221. No gene is listed for this step.
4) D-Ribulose 5-phosphate <=> D-Xylulose 5-phosphate. Reaction R01529 (rpe), as in step 4 of reaction sequence 2.
5) From the product of step 3: D-Ribulose 5-phosphate <=> D-Ribose 5-phosphate. Reaction R01056 (rpiA, rpiB), as in step 5 of reaction sequence 2.
6) D-Ribose 5-phosphate + D-Xylulose 5-phosphate <=> Sedoheptulose 7-phosphate + D-Glyceraldehyde 3-phosphate. Reaction R01641 (tktA_1, tktA_2, dxs_2), as in step 3 of reaction sequence 2.
7) Sedoheptulose 7-phosphate + D-Glyceraldehyde 3-phosphate <=> D-Erythrose 4-phosphate + D-Fructose 6-phosphate. Reaction R08575 (tal), as in step 2 of reaction sequence 2.
8) D-Erythrose 4-phosphate + D-Xylulose 5-phosphate <=> D-Fructose 6-phosphate + D-Glyceraldehyde 3-phosphate. Reaction R01067 (tktA_1, tktA_2, dxs_2), as in step 1 of reaction sequence 2.
9) D-Fructose 6-phosphate <=> alpha-D-Glucose 6-phosphate. alpha-D-Glucose 6-phosphate <=> D-Fructose 6-phosphate (R13199, EC 5.3.1.9). Catalysed by glucose-6-phosphate isomerase: pgi (PhaeoP97_00713).
10) alpha-D-Glucose 6-phosphate <=> beta-D-Glucose 6-phosphate (R02739, EC 5.3.1.9). Catalysed by glucose-6-phosphate isomerase: pgi.

## Reaction sequence 10 (genes listed for only part of it)
1) Acetyl-CoA <=> Pyruvate. Reaction R01196 or R10866. No gene is listed for this step.
2) Pyruvate <=> Phosphoenolpyruvate. Reaction R00206 (ppdK), as in step 2 of reaction sequence 5.
3) Phosphoenolpyruvate <=> Oxaloacetate. Reaction R00345. No gene is listed for this step.
- Alternative to steps 2-3: Pyruvate <=> Oxaloacetate. ATP + Pyruvate + HCO3- <=> ADP + Orthophosphate + Oxaloacetate (R00344, EC 6.4.1.1). Catalysed by pyruvate carboxylase: pyc (PhaeoP97_00908).
4) Oxaloacetate <=> (S)-Malate. Reaction R00342 (mdh), as in step 14 of reaction sequence 8.
5) (S)-Malate <=> Fumarate. Reaction R01082 (fumC), as in step 12 of reaction sequence 6.
6) Fumarate <=> Succinate. Reaction R02164 (sdhA, sdhB, sdhC, sdhD), as in step 11 of reaction sequence 6.
7) Succinate <=> Succinyl-CoA. ATP + Succinate + CoA <=> ADP + Orthophosphate + Succinyl-CoA (R00405, EC 6.2.1.5). Catalysed by succinyl-CoA synthetase alpha subunit: sucD (PhaeoP97_02995); succinyl-CoA synthetase beta subunit: sucC (PhaeoP97_02993).
8) Succinyl-CoA <=> 2-Oxoglutarate. Reaction R01197. No gene is listed for this step.
9) 2-Oxoglutarate <=> Isocitrate. Isocitrate + NADP+ <=> 2-Oxoglutarate + CO2 + NADPH + H+ (R00267, EC 1.1.1.42). Catalysed by isocitrate dehydrogenase: icd.
10) Isocitrate <=> cis-Aconitate. Reaction R01900 (acnA), as in step 3 of reaction sequence 8.
11) cis-Aconitate <=> Citrate. Reaction R01325 (acnA), as in step 2 of reaction sequence 8.
12) Citrate <=> (3S)-Citryl-CoA. Reaction R01322. No gene is listed for this step.
13) (3S)-Citryl-CoA <=> Oxaloacetate + Acetyl-CoA. Reaction R00354. No gene is listed for this step.

## Reaction sequence 11
1) Phenylacetic acid <=> Phenylacetyl-CoA. ATP + Phenylacetic acid + CoA <=> AMP + Diphosphate + Phenylacetyl-CoA (R02539, EC 6.2.1.30). Catalysed by phenylacetate-CoA ligase: paaK1 (PhaeoP97_02624).
2) Phenylacetyl-CoA <=> 2-(1,2-Epoxy-1,2-dihydrophenyl)acetyl-CoA. Phenylacetyl-CoA + Oxygen + NADPH + H+ <=> 2-(1,2-Epoxy-1,2-dihydrophenyl)acetyl-CoA + H2O + NADP+ (R09838, EC 1.14.13.149). Catalysed by ring-1,2-phenylacetyl-CoA epoxidase subunit PaaA: paaA (PhaeoP97_02948), PhaeoP97_02953; ring-1,2-phenylacetyl-CoA epoxidase subunit PaaB: paaB (PhaeoP97_02949); ring-1,2-phenylacetyl-CoA epoxidase subunit PaaC: paaC (PhaeoP97_02950); ring-1,2-phenylacetyl-CoA epoxidase subunit PaaD: paaD (PhaeoP97_02951); ring-1,2-phenylacetyl-CoA epoxidase subunit PaaE: paaE (PhaeoP97_02952).
3) 2-(1,2-Epoxy-1,2-dihydrophenyl)acetyl-CoA <=> 2-Oxepin-2(3H)-ylideneacetyl-CoA (R09837, EC 5.3.3.18). Catalysed by 2-(1,2-epoxy-1,2-dihydrophenyl)acetyl-CoA isomerase: fadB1 (PhaeoP97_01707), paaG (PhaeoP97_02626).
4) 2-Oxepin-2(3H)-ylideneacetyl-CoA <=> 3-Oxo-5,6-dehydrosuberyl-CoA semialdehyde. 2-Oxepin-2(3H)-ylideneacetyl-CoA + H2O <=> 3-Oxo-5,6-dehydrosuberyl-CoA semialdehyde (R09836, EC 3.3.2.12). Catalysed by oxepin-CoA hydrolase / 3-oxo-5,6-dehydrosuberyl-CoA semialdehyde dehydrogenase: paaZ (PhaeoP97_02627), PhaeoP97_03630.
5) 3-Oxo-5,6-dehydrosuberyl-CoA semialdehyde <=> 3-Oxo-5,6-dehydrosuberyl-CoA. 3-Oxo-5,6-dehydrosuberyl-CoA semialdehyde + NADP+ + H2O <=> 3-Oxo-5,6-dehydrosuberyl-CoA + NADPH + H+ (R09820, EC 1.2.1.91). Catalysed by oxepin-CoA hydrolase / 3-oxo-5,6-dehydrosuberyl-CoA semialdehyde dehydrogenase: paaZ, PhaeoP97_03630.
6) 3-Oxo-5,6-dehydrosuberyl-CoA <=> 5-Carboxy-2-pentenoyl-CoA. 3-Oxo-5,6-dehydrosuberyl-CoA + CoA <=> 5-Carboxy-2-pentenoyl-CoA + Acetyl-CoA (R09839, EC 2.3.1.223). Catalysed by 2-(1,2-epoxy-1,2-dihydrophenyl)acetyl-CoA isomerase: fadB1, paaG.
7) 5-Carboxy-2-pentenoyl-CoA <=> (3S)-3-Hydroxyadipyl-CoA. 5-Carboxy-2-pentenoyl-CoA + H2O <=> (3S)-3-Hydroxyadipyl-CoA (R06942, EC 4.2.1.17). Catalysed by 3-hydroxyacyl-CoA dehydrogenase / enoyl-CoA hydratase / 3-hydroxybutyryl-CoA epimerase: fadJ.
8) (3S)-3-Hydroxyadipyl-CoA <=> 3-Oxoadipyl-CoA. (3S)-3-Hydroxyadipyl-CoA + NAD+ <=> 3-Oxoadipyl-CoA + NADH + H+ (R06941, EC 1.1.1.157, 1.1.1.35). Catalysed by 3-hydroxybutyryl-CoA dehydrogenase: PhaeoP97_00349; 3-hydroxyacyl-CoA dehydrogenase / enoyl-CoA hydratase / 3-hydroxybutyryl-CoA epimerase: fadJ.
9) 3-Oxoadipyl-CoA <=> Succinyl-CoA. Succinyl-CoA + Acetyl-CoA <=> CoA + 3-Oxoadipyl-CoA (R00829, EC 2.3.1.16, 2.3.1.174). Catalysed by acetyl-CoA acyltransferase: fadA1; 3-oxoadipyl-CoA thiolase: PhaeoP97_02947.

## Reaction sequence 12 (genes listed for only part of it)
1) Glycine <=> L-Serine. 5,10-Methylenetetrahydrofolate + Glycine + H2O <=> Tetrahydrofolate + L-Serine (R00945, EC 2.1.2.1). Catalysed by glycine hydroxymethyltransferase: glyA (PhaeoP97_01184), PhaeoP97_02329.
2) L-Serine <=> Hydroxypyruvate. L-Serine + Glyoxylate <=> Hydroxypyruvate + Glycine (R00588, EC 2.6.1.45). Catalysed by alanine-glyoxylate transaminase / serine-glyoxylate transaminase / serine-pyruvate transaminase: PhaeoP97_02266.
3) Hydroxypyruvate <=> D-Glycerate. D-Glycerate + NAD+ <=> Hydroxypyruvate + NADH + H+ (R01388, EC 1.1.1.26, 1.1.1.81). Catalysed by glyoxylate reductase: gyaR2 (PhaeoP97_00677); glyoxylate/hydroxypyruvate reductase: PhaeoP97_02600.
4) D-Glycerate <=> 2-Phospho-D-glycerate. D-Glycerate + ATP <=> 2-Phospho-D-glycerate + ADP (R08572, EC 2.7.1.165). Catalysed by glycerate 2-kinase: PhaeoP97_00146.
5) 2-Phospho-D-glycerate <=> Phosphoenolpyruvate. 2-Phospho-D-glycerate <=> Phosphoenolpyruvate + H2O (R00658, EC 4.2.1.11). Catalysed by enolase 1/2/3: eno (PhaeoP97_01138).
6) Phosphoenolpyruvate <=> Oxaloacetate. Reaction R00345. No gene is listed for this step.
7) Oxaloacetate <=> (S)-Malate. Reaction R00342 (mdh), as in step 14 of reaction sequence 8.
8) (S)-Malate <=> L-Malyl-CoA. Reaction R01256. No gene is listed for this step.
9) L-Malyl-CoA <=> Glyoxylate. Reaction R00473 (PhaeoP97_00458), as in step 10 of reaction sequence 1.
10) Glyoxylate <=> Glycine. Reaction R00588 (PhaeoP97_02266), as in step 2 of reaction sequence 12.

## Reaction sequence 13 (genes listed for only part of it)
1) 3,4-Dihydroxyphenylacetate <=> 2-Hydroxy-5-carboxymethylmuconate semialdehyde. 3,4-Dihydroxyphenylacetate + Oxygen <=> 2-Hydroxy-5-carboxymethylmuconate semialdehyde (R03303, EC 1.13.11.15). Catalysed by 3,4-dihydroxyphenylacetate 2,3-dioxygenase: hpcB (PhaeoP97_03881).
2) 2-Hydroxy-5-carboxymethylmuconate semialdehyde <=> 5-Carboxymethyl-2-hydroxymuconate. 2-Hydroxy-5-carboxymethylmuconate semialdehyde + NAD+ + H2O <=> 5-Carboxymethyl-2-hydroxymuconate + NADH + H+ (R04418, EC 1.2.1.60). Catalysed by 5-carboxymethyl-2-hydroxymuconic-semialdehyde dehydrogenase: hpcC (PhaeoP97_03882).
3) 5-Carboxymethyl-2-hydroxymuconate <=> 5-Carboxy-2-oxohept-3-enedioate (R04379, EC 5.3.3.10). Catalysed by 5-carboxymethyl-2-hydroxymuconate isomerase: PhaeoP97_03883.
4) 5-Carboxy-2-oxohept-3-enedioate <=> 2-Hydroxyhepta-2,4-dienedioate. Reaction R04380. No gene is listed for this step.
5) 2-Hydroxyhepta-2,4-dienedioate <=> 2-Oxohept-3-enedioate. Reaction R04134. No gene is listed for this step.

## Reaction sequence 14 (genes listed for only part of it)
1) S,S-Dimethyl-beta-propiothetin <=> 3-(Methylthio)propanoate. Reaction R10333. No gene is listed for this step.
2) 3-(Methylthio)propanoate <=> 3-(Methylthio)propanoyl-CoA. ATP + 3-(Methylthio)propanoate + CoA <=> AMP + Diphosphate + 3-(Methylthio)propanoyl-CoA (R10820, EC 6.2.1.44). Catalysed by 3-(methylthio)propionyl---CoA ligase: PhaeoP97_01196, alkK2 (PhaeoP97_03392).
3) 3-(Methylthio)propanoyl-CoA <=> 3-(Methylthio)acryloyl-CoA. 3-(Methylthio)propanoyl-CoA + Acceptor <=> 3-(Methylthio)acryloyl-CoA + Reduced acceptor (R11130, EC 1.3.99.41). Catalysed by 3-(methylsulfanyl)propanoyl-CoA dehydrogenase: PhaeoP97_01204, PhaeoP97_03045, PhaeoP97_03686.
4) 3-(Methylthio)acryloyl-CoA <=> Methanethiol + Acetaldehyde. 3-(Methylthio)acryloyl-CoA + 2 H2O <=> Acetaldehyde + Methanethiol + CoA + CO2 (R10936, EC 4.2.1.155). Catalysed by (methylthio)acryloyl-CoA hydratase: PhaeoP97_03685.

## Reaction sequence 15 (genes listed for only part of it)
1) Ectoine <=> N(alpha)-Acetyl-L-2,4-diaminobutyrate. Ectoine + H2O <=> N(alpha)-Acetyl-L-2,4-diaminobutyrate (R09800, EC 3.5.4.44). Catalysed by ectoine hydrolase: PhaeoP97_02538.
2) N(alpha)-Acetyl-L-2,4-diaminobutyrate <=> L-2,4-Diaminobutanoate. Reaction R09801. No gene is listed for this step.
3) L-2,4-Diaminobutanoate <=> L-Aspartate 4-semialdehyde. L-Glutamate + L-Aspartate 4-semialdehyde <=> 2-Oxoglutarate + L-2,4-Diaminobutanoate (R06977, EC 2.6.1.76). Catalysed by L-2,4-diaminobutyrate transaminase: PhaeoP97_02539.
4) L-Aspartate 4-semialdehyde <=> L-Aspartate. Reaction R09805. No gene is listed for this step.

## Further reactions
- Crotonoyl-CoA <=> (S)-3-Hydroxybutanoyl-CoA. (S)-3-Hydroxybutanoyl-CoA <=> Crotonoyl-CoA + H2O (R03026, EC 4.2.1.17). Catalysed by 3-hydroxyacyl-CoA dehydrogenase / enoyl-CoA hydratase / 3-hydroxybutyryl-CoA epimerase: fadJ.
- (S)-3-Hydroxybutanoyl-CoA <=> Acetoacetyl-CoA. (S)-3-Hydroxybutanoyl-CoA + NAD+ <=> Acetoacetyl-CoA + NADH + H+ (R01975, EC 1.1.1.35). Catalysed by 3-hydroxyacyl-CoA dehydrogenase / enoyl-CoA hydratase / 3-hydroxybutyryl-CoA epimerase: fadJ; 3-hydroxyacyl-CoA dehydrogenase: PhaeoP97_02945.
- 4-Hydroxy-2-oxopentanoate <=> Pyruvate + Acetaldehyde. Acetaldehyde + Pyruvate <=> 4-Hydroxy-2-oxopentanoate (R00750, EC 4.1.3.39). Catalysed by 4-hydroxy 2-oxovalerate aldolase: leuA_2 (PhaeoP97_04061).
- Acetaldehyde <=> Acetyl-CoA. Acetaldehyde + CoA + NAD+ <=> Acetyl-CoA + NADH + H+ (R00228, EC 1.2.1.10). Catalysed by acetaldehyde dehydrogenase: bphJ (PhaeoP97_04062).
- 5-Oxopentanoate <=> Glutarate. 5-Oxopentanoate + NAD+ + H2O <=> Glutarate + NADH + H+ (R02401, EC 1.2.1.20). Catalysed by succinate-semialdehyde dehydrogenase / glutarate-semialdehyde dehydrogenase: gabD4_1 (PhaeoP97_00539), gabD (PhaeoP97_03607), PhaeoP97_03817, gabD4_2 (PhaeoP97_03851), gabD4_3 (PhaeoP97_03879).
- Glutaryl-CoA <=> Crotonoyl-CoA. Glutaryl-CoA + Electron-transferring flavoprotein <=> Crotonoyl-CoA + Reduced electron-transferring flavoprotein + CO2 (R02488, EC 1.3.8.6). Catalysed by glutaryl-CoA dehydrogenase: PhaeoP97_01583.
- L-Pipecolate <=> (S)-2,3,4,5-Tetrahydropyridine-2-carboxylate. (S)-2,3,4,5-Tetrahydropyridine-2-carboxylate <=> L-Pipecolate (R08414). Catalysed by L-pipecolate oxidase: PhaeoP97_03747.
- trans-Cinnamate <=> cis-3-(3-Carboxyethenyl)-3,5-cyclohexadiene-1,2-diol. trans-Cinnamate + Oxygen + NADH + H+ <=> cis-3-(3-Carboxyethenyl)-3,5-cyclohexadiene-1,2-diol + NAD+ (R06783, EC 1.14.12.19). Catalysed by 3-phenylpropionate/trans-cinnamate dioxygenase ferredoxin reductase component: thcD (PhaeoP97_00578).
- trans-3-Hydroxycinnamate <=> trans-2,3-Dihydroxycinnamate. trans-3-Hydroxycinnamate + Oxygen + NADH + H+ <=> trans-2,3-Dihydroxycinnamate + H2O + NAD+ (R06787, EC 1.14.13.127). Catalysed by 3-(3-hydroxy-phenyl)propionate hydroxylase: mhpA (PhaeoP97_00271).
- Acetate <=> Acetyl-CoA. ATP + Acetate + CoA <=> AMP + Diphosphate + Acetyl-CoA (R00235, EC 6.2.1.1). Catalysed by acetyl-CoA synthetase: acsA (PhaeoP97_01001), acs (PhaeoP97_01292).
- Formate + Tetrahydrofolate <=> 10-Formyltetrahydrofolate. Tetrahydrofolate + Formate + ATP <=> ADP + Orthophosphate + 10-Formyltetrahydrofolate (R00943, EC 6.3.4.3). Catalysed by formate--tetrahydrofolate ligase: fhs (PhaeoP97_02756).
- 10-Formyltetrahydrofolate <=> 5,10-Methenyltetrahydrofolate. 5,10-Methenyltetrahydrofolate + H2O <=> 10-Formyltetrahydrofolate + H+ (R01655, EC 3.5.4.9). Catalysed by methylenetetrahydrofolate dehydrogenase (NADP+) / methenyltetrahydrofolate cyclohydrolase: folD (PhaeoP97_02754).
- 5,10-Methenyltetrahydrofolate <=> 5,10-Methylenetetrahydrofolate. 5,10-Methylenetetrahydrofolate + NADP+ <=> 5,10-Methenyltetrahydrofolate + NADPH (R01220, EC 1.5.1.5). Catalysed by methylenetetrahydrofolate dehydrogenase (NADP+) / methenyltetrahydrofolate cyclohydrolase: folD.
- 5,10-Methylenetetrahydrofolate <=> 5-Methyltetrahydrofolate. 5-Methyltetrahydrofolate + NAD+ <=> 5,10-Methylenetetrahydrofolate + NADH + H+ (R07168, EC 1.5.1.54). Catalysed by methylenetetrahydrofolate reductase (NADH): metF (PhaeoP97_01165), PhaeoP97_01614.
- Maleic acid <=> Fumarate (R01087, EC 5.2.1.1). Catalysed by maleate isomerase: PhaeoP97_01851.
- (2R)-3-Sulfolactate <=> 3-Sulfopyruvate. (2R)-3-Sulfolactate + NAD+ <=> 3-Sulfopyruvate + NADH + H+ (R07136, EC 1.1.1.37). Catalysed by malate dehydrogenase: mdh.
- D-Galactonate <=> 2-Dehydro-3-deoxy-D-galactonate. D-Galactonate <=> 2-Dehydro-3-deoxy-D-galactonate + H2O (R03033, EC 4.2.1.6). Catalysed by galactonate dehydratase: PhaeoP97_02902.
- L-Aspartate <=> 4-Phospho-L-aspartate. ATP + L-Aspartate <=> ADP + 4-Phospho-L-aspartate (R00480, EC 2.7.2.4). Catalysed by aspartate kinase: lysC (PhaeoP97_02220).
- 4-Phospho-L-aspartate <=> L-Aspartate 4-semialdehyde. L-Aspartate 4-semialdehyde + Orthophosphate + NADP+ <=> 4-Phospho-L-aspartate + NADPH + H+ (R02291, EC 1.2.1.11). Catalysed by aspartate-semialdehyde dehydrogenase: asd (PhaeoP97_00135).
- Trimethylamine <=> 2-(Methylthio)ethanesulfonate. Trimethylamine + Coenzyme M <=> 2-(Methylthio)ethanesulfonate + Dimethylamine (R09124, EC 2.1.1.250). Catalysed by trimethylamine---corrinoid protein Co-methyltransferase: PhaeoP97_00821, mttB1 (PhaeoP97_01461), mttB2 (PhaeoP97_01658).
- S,S-Dimethyl-beta-propiothetin <=> Dimethyl sulfide + Acrylic acid (R02574, EC 4.4.1.3). Catalysed by dimethylpropiothetin dethiomethylase: dddP (PhaeoP97_01911).
- 3-Oxopropanoate <=> Acetyl-CoA. 3-Oxopropanoate + CoA + NAD+ <=> Acetyl-CoA + CO2 + NADH + H+ (R00705, EC 1.2.1.18, 1.2.1.27). Catalysed by malonate-semialdehyde dehydrogenase (acetylating) / methylmalonate-semialdehyde dehydrogenase: mmsA (PhaeoP97_01733).
- 3-Oxopropanoate <=> Acetyl-CoA. 3-Oxopropanoate + CoA + NADP+ <=> Acetyl-CoA + CO2 + NADPH + H+ (R00706, EC 1.2.1.18). Catalysed by malonate-semialdehyde dehydrogenase (acetylating) / methylmalonate-semialdehyde dehydrogenase: mmsA.
- Oxaloacetate <=> Phosphoenolpyruvate. ATP + Oxaloacetate <=> ADP + Phosphoenolpyruvate + CO2 (R00341, EC 4.1.1.49). Catalysed by phosphoenolpyruvate carboxykinase (ATP): pckA (PhaeoP97_00341).
- Sulfate <=> Adenylyl sulfate. ATP + Sulfate <=> Diphosphate + Adenylyl sulfate (R00529, EC 2.7.7.4). Catalysed by sulfate adenylyltransferase: PhaeoP97_02351.
- 3'-Phosphoadenylyl sulfate <=> Sulfite. Thioredoxin + 3'-Phosphoadenylyl sulfate <=> Thioredoxin disulfide + Sulfite + Adenosine 3',5'-bisphosphate (R02021, EC 1.8.4.8). Catalysed by phosphoadenosine phosphosulfate reductase: cysH (PhaeoP97_02073).
- Sulfite <=> Hydrogen sulfide. Hydrogen sulfide + 3 NADP+ + 3 H2O <=> Sulfite + 3 NADPH + 3 H+ (R00858, EC 1.8.1.2). Catalysed by sulfite reductase (NADPH) hemoprotein beta-component: PhaeoP97_02072.
- 2-Oxo-2,3-dihydrofuran-5-acetate <=> 3-Oxoadipate. 2-Oxo-2,3-dihydrofuran-5-acetate + H2O <=> 3-Oxoadipate (R02991, EC 3.1.1.24). Catalysed by 3-oxoadipate enol-lactonase: PhaeoP97_02898.
- Thiosulfate <=> Sulfate. Thiosulfate + 5 H2O + 8 Ferricytochrome c <=> 2 Sulfate + 8 Ferrocytochrome c + 10 H+ (R10151). Catalysed by L-cysteine S-thiosulfotransferase: soxA2 (PhaeoP97_01241); L-cysteine S-thiosulfotransferase: soxX (PhaeoP97_01238); S-sulfosulfanyl-L-cysteine sulfohydrolase: soxB2 (PhaeoP97_01242); sulfane dehydrogenase subunit SoxC: soxC (PhaeoP97_01243); sulfur-oxidizing protein SoxY: soxY (PhaeoP97_01239); sulfur-oxidizing protein SoxZ: soxZ (PhaeoP97_01240); S-disulfanyl-L-cysteine oxidoreductase SoxD: soxD2 (PhaeoP97_01244).

This pathway is Microbial metabolism in diverse environments - Phaeobacter porticola.
KEGG pathway php01120
Class: Pathway map
